E. coli iJR904 (bioasp/meneco-pp), a genome-scale metabolic model of an organism or community that the file does not name: subsystems with one or two reactions
The model file names no subsystems; reactions are grouped by the subsystem or pathway that their identifiers have in BiGG, VMH, KEGG or MetaCyc, so a group may be only a fragment of its pathway.

Benzoate degradation
1. 3-oxoadipyl-CoA thiolase, EC 2.3.1.16, 2.3.1.174
   Coenzyme A + 3-Oxoadipyl-CoA -> Succinyl-CoA + Acetyl-CoA  (cytosol)

Glycine, serine and threonine metabolism
1. Betaine-aldehyde dehydrogenase, EC 1.2.1.8
   Betaine aldehyde + H2O + Nicotinamide adenine dinucleotide -> 2 H+ + Glycine betaine + Nicotinamide adenine dinucleotide - reduced  (cytosol)

Alternate Carbon and Nitrogen source, Amines and Polyamines Metabolism
1. Betaine-aldehyde dehydrogenase, EC 1.2.1.8
   Betaine aldehyde + H2O + Nicotinamide adenine dinucleotide phosphate -> 2 H+ + Nicotinamide adenine dinucleotide phosphate - reduced + Glycine betaine  (cytosol)

Other Amino Acid Metabolism
1. Choline dehydrogenase, EC 1.1.1, 1.1.1.1
   Choline C5H14NO + Nicotinamide adenine dinucleotide -> Betaine aldehyde + H+ + Nicotinamide adenine dinucleotide - reduced  (cytosol)

Glutathione metabolism
1. Glutathione peridoxase, EC 1.11.1.9
   2 Reduced glutathione + Hydrogen peroxide -> 2 H2O + Oxidized glutathione  (cytosol)

Butanoate metabolism
1. HCO3 equilibration reaction, EC 4.2.1.1
   CO2 + H2O <-> H+ + Bicarbonate  (cytosol)

Ubiquinone and other terpenoid-quinone biosynthesis
1. ICHORSi
   Chorismate -> Isochorismate  (cytosol)

Respiration
1. PPK2r
   ATP C10H12N5O13P3 + Diphosphate <-> ADP C10H12N5O10P2 + Inorganic triphosphate  (cytosol)
2. PPKr
   ATP C10H12N5O13P3 + Phosphate <-> ADP C10H12N5O10P2 + Diphosphate  (cytosol)

ROS Detoxification
1. Superoxide dismutase, EC 1.15.1.1
   2 H+ + 2 Superoxide anion -> Hydrogen peroxide + O2  (cytosol)

Sulfur metabolism
1. SULRi
   5 H+ + 3 Nicotinamide adenine dinucleotide phosphate - reduced + Sulfite -> Hydrogen sulfide + 3 Nicotinamide adenine dinucleotide phosphate + 3 H2O  (cytosol)

Cofactor and Prosthetic Group Metabolism
1. Hydrogen peroxide reductase (thioredoxin), EC 1.11.1.15, 1.11.1.16
   Hydrogen peroxide + Reduced thioredoxin -> 2 H2O + Oxidized thioredoxin  (cytosol)